KBase model GCF_000015445.1: Purine metabolism
Organism: Bartonella bacilliformis KC583
27 reactions and 21 genes.
The model file names no subsystems; reactions are grouped by the subsystem or pathway that their identifiers have in BiGG, VMH, KEGG or MetaCyc, so a group may be only a fragment of its pathway.

reaction | equation | compartment | EC | gene rule | PMID
guanosine-3',5'-bis(diphosphate) 3'-diphosphohydrolase | H2O + Guanosine 3',5'-bis(diphosphate) → PPi + GDP | cytosol | 3.1.7.2 | BARBAKC583_RS02255 | -
ATP:AMP phosphotransferase | ATP + AMP + H+ ⇌ 2 ADP | cytosol | 2.7.4.3 | BARBAKC583_RS03495 | -
1-(5-Phospho-D-ribosyl)-5-amino-4-imidazolecarboxylate carboxy-lyase | H+ + 5'-Phosphoribosyl-4-carboxy-5-aminoimidazole → CO2 + AIR | cytosol | 4.1.1.21 | (BARBAKC583_RS01015 and purE) or BARBAKC583_RS01015 or purE | -
2-(Formamido)-N1-(5-phosphoribosyl)acetamidine cyclo-ligase (ADP-forming) | ATP + 5'-Phosphoribosylformylglycinamidine ⇌ ADP + Phosphate + H+ + AIR | cytosol | 6.3.3.1 | purM | -
rxn04457 | 5-Hydroxy-2-oxo-4-ureido-2,5-dihydro-1H-imidazole-5-carboxylate → CO2 + (R)-Allantoin | cytosol | - | - | -
5-phosphoribosylamine:diphosphate phospho-alpha-D-ribosyltransferase (glutamate-amidating) | H2O + L-Glutamine + PRPP → PPi + L-Glutamate + H+ + 5-Phosphoribosylamine | cytosol | 2.4.2.14 | purF | -
5-Phospho-D-ribosylamine:glycine ligase (ADP-forming) | ATP + Glycine + 5-Phosphoribosylamine → ADP + Phosphate + H+ + GAR | cytosol | 6.3.4.13 | purD | -
10-Formyltetrahydrofolate:5'-phosphoribosylglycinamide formyltransferase | 10-Formyltetrahydrofolate + GAR ⇌ H+ + Tetrahydrofolate + N-Formyl-GAR | cytosol | 2.1.2.2 | purN | -
10-Formyltetrahydrofolate:5'-phosphoribosyl-5-amino-4-imidazolecarboxamide formyltransferase | 10-Formyltetrahydrofolate + AICAR ⇌ Tetrahydrofolate + FAICAR | cytosol | 2.1.2.3 | purH | -
IMP 1,2-hydrolase (decyclizing) | H2O + IMP ⇌ FAICAR | cytosol | 2.1.2.3, 3.5.4.10 | purH | -
5'-Phosphoribosylformylglycinamide:L-glutamine amido-ligase (ADP-forming) | H2O + ATP + L-Glutamine + N-Formyl-GAR → ADP + Phosphate + L-Glutamate + H+ + 5'-Phosphoribosylformylglycinamidine | cytosol | 6.3.5.3 | purL and purQ and purS | -
ATP:GDP phosphotransferase | ATP + GDP ⇌ ADP + GTP | cytosol | 2.7.4.6 | ndk | -
IMP:L-aspartate ligase (GDP-forming) | GTP + L-Aspartate + IMP → Phosphate + GDP + 2 H+ + Adenylosuccinate | cytosol | 6.3.4.4 | BARBAKC583_RS01380 | -
N6-(1,2-dicarboxyethyl)AMP AMP-lyase (fumarate-forming) | Adenylosuccinate ⇌ AMP + Fumarate | cytosol | 4.3.2.2 | purB | -
1-(5'-Phosphoribosyl)-5-amino-4-(N-succinocarboxamide)-imidazole AMP-lyase | SAICAR ⇌ H+ + Fumarate + AICAR | cytosol | 4.3.2.2 | purB | -
ATP:(d)GMP phosphotransferase | ATP + H+ + dGMP ⇌ ADP + dGDP | cytosol | 2.7.4.12, 2.7.4.8 | gmk | -
ATP:dGDP phosphotransferase | ATP + dGDP ⇌ ADP + dGTP | cytosol | 2.7.4.6 | ndk | -
1-(5-Phosphoribosyl)-5-amino-4-carboxyimidazole:L-aspartate ligase (ADP-forming) | ATP + L-Aspartate + 5'-Phosphoribosyl-4-carboxy-5-aminoimidazole → ADP + Phosphate + H+ + SAICAR | cytosol | 6.3.2.6 | purC | -
ATP:IDP phosphotransferase | ATP + IDP ⇌ ADP + ITP | cytosol | 2.7.4.6 | ndk | -
2'-Deoxyadenosine 5'-diphosphate:oxidized-thioredoxin 2'-oxidoreductase | ADP + trdrd → H2O + dADP + trdox | cytosol | 1.17.4.1 | nrdE and nrdI and nrdF | -
ATP:dAMP phosphotransferase | ATP + H+ + dAMP ⇌ ADP + dADP | cytosol | 2.7.4.11, 2.7.4.3 | BARBAKC583_RS03495 | -
ATP:dADP phosphotransferase | ATP + dADP ⇌ ADP + dATP | cytosol | 2.7.4.6 | ndk | -
ATP:GTP 3'-diphosphotransferase | ATP + GTP ⇌ AMP + 2 H+ + Guanosine 5'-triphosphate,3'-diphosphate | cytosol | 2.7.6.5 | BARBAKC583_RS02255 | -
IMP:NAD+ oxidoreductase | H2O + NAD + IMP ⇌ NADH + H+ + XMP | cytosol | 1.1.1.205 | guaB | -
Xanthosine-5'-phosphate:L-glutamine amido-ligase (AMP-forming) | H2O + ATP + L-Glutamine + XMP → PPi + AMP + L-Glutamate + 3 H+ + GMP | cytosol | 6.3.5.2 | - | -
ATP:GMP phosphotransferase | ATP + H+ + GMP ⇌ ADP + GDP | cytosol | 2.7.4.8 | gmk | -
2'-Deoxyguanosine 5'-diphosphate:oxidized-thioredoxin 2'-oxidoreductase | GDP + trdrd → H2O + dGDP + trdox | cytosol | 1.17.4.1 | nrdE and nrdI and nrdF | -